One subsystem of AGORA2 Bacteroides vulgatus ERR2230079, a genome-scale metabolic model of Bacteroides vulgatus ERR2230079, version 2.01: 8 reactions and 2 genes.

reaction | equation | compartment | EC | gene rule | PMID
arabinotriose arabinosidase, periplasmatic | Arabinotriose + 2 Water => 3 L-arabinose | periplasm | - | - | -
Arabinoxylan degradation, gut microbiota specific, periplasmatic | Arabinoxylan + 53 Water => 18 L-arabinose + 3 D-Galactose + 3 D-glucose + 30 aldehydo-D-xylose | periplasm | - | - | -
a-galactosidase (melibiose) | Water + Melibiose => D-Galactose + D-glucose | cytosol | 3.2.1.22 | ERR2230079.contigs.RAST.CDS.3733 or ERR2230079.contigs.RAST.CDS.3742 | -
a-galactosidase (stachyose) | Water + Stachyose <=> D-Galactose + Raffinose | cytosol | 3.2.1.22 | ERR2230079.contigs.RAST.CDS.3733 or ERR2230079.contigs.RAST.CDS.3742 | -
Raffinose galactohydrolase | Water + Raffinose => D-Galactose + Sucrose | cytosol | 3.2.1.22 | ERR2230079.contigs.RAST.CDS.3742 or ERR2230079.contigs.RAST.CDS.3733 | -
sucrose hydrolyzing enzyme | Water + Sucrose => D-Fructose + D-glucose | cytosol | 3.2.1.26 | - | -
Inulin degradation, extracellular, periplasmatic | 25 Water + Chicory inulin => 25 D-Fructose + Kestopentaose (4 fru, 1 glc inulin-type fructo-oligosaccharide) | periplasm | - | - | -
Xylotetraose degradation | 4 Water + Xylooligosaccharide, xylotetraose => 4 aldehydo-D-xylose | cytosol | - | - | -

Genes: ERR2230079.contigs.RAST.CDS.3733, ERR2230079.contigs.RAST.CDS.3742

Subsystem: Plant polysaccharide degradation